De Novo Triacylglycerol Biosynthesis TG(14:1(9Z)/16:1(9Z)/24:0) (SMP0088454, PW089473)

Organism: Rattus norvegicus
Category: Metabolite Pathway / Metabolic

Summary
A triglyceride (TG, triacylglycerol, TAG, or triacylglyceride) is an ester derived from glycerol and three fatty acids. Triglycerides are the main constituents of body fat in humans and other animals, as well as vegetable fat. They are also present in the blood to enable the bidirectional transference of adipose fat and blood glucose from the liver, and are a major component of human skin oils (Wikipedia). De novo biosynthesis of triglycerides is also known as the phosphatidic acid pathway, and it is mainly associated with the liver and adipose tissue. All membrane-localized enzymes are coloured dark green in the image. First, dihydroxyacetone phosphate (or glycerone phosphate) from glycolysis is used by the cytosolic enzyme glycerol-3-phosphate dehydrogenase [NAD(+)] to synthesize sn-glycerol 3-phosphate. Second, the mitochondrial outer membrane enzyme glycerol-3-phosphate acyltransferase esterifies an acyl-group to the sn-1 position of sn-glycerol 3-phosphate to form 1-acyl-sn-glycerol 3-phosphate (lysophosphatidic acid or LPA). The next three steps are localized to the endoplasmic reticulum membrane. The enzyme 1-acyl-sn-glycerol-3-phosphate acyltransferase converts LPA into phosphatidic acid (1,2-diacyl-sn-glycerol 3-phosphate) by esterifying an acyl-group to the sn-2 position of the glycerol backbone. Next, magnesium-dependent phosphatidate phosphatase catalyzes the conversion of phosphatidic acid into diacylglycerol. Last, the enzyme diacylglycerol O-acyltransferase synthesizes triacylglycerol from diacylglycerol and a fatty acyl-CoA.

Proteins
Glycerol-3-phosphate dehydrogenase [NAD(+)] (Gpd1l, D3ZAP9); Glycerol-3-phosphate acyltransferase 2, mitochondrial (Gpat2, D3ZI76); 1-acylglycerol-3-phosphate O-acyltransferase 1; Lipin 2; Diacylglycerol O-acyltransferase 1 (Dgat1, Q9ERM3)

Metabolites
Coenzyme A; DG(14:1(9Z)/16:1(9Z)/0:0); Dihydroxyacetone phosphate; Glycerol 3-phosphate; Hydrogen Ion; LPA(14:1(9Z)/0:0); Myristoleoyl-CoA; NAD; NADH; PA(14:1(9Z)/16:1(9Z)); Palmitoleyl-CoA; Phosphate; TG(14:1(9Z)/16:1(9Z)/24:0); Tetracosanoyl-CoA; Water

Reactions and transport
1. NADH + Dihydroxyacetone phosphate + Hydrogen Ion => NAD + Glycerol 3-phosphate; catalyst: Glycerol-3-phosphate dehydrogenase [NAD(+)], cytoplasmic (Gpd1l)
2. Myristoleoyl-CoA + Glycerol 3-phosphate => Coenzyme A + LPA(14:1(9Z)/0:0); catalyst: Glycerol-3-phosphate acyltransferase 2, mitochondrial (Gpat2)
3. Transport: LPA(14:1(9Z)/0:0) [Mitochondrial Outer Membrane] => LPA(14:1(9Z)/0:0) [Endoplasmic Reticulum Membrane]
4. LPA(14:1(9Z)/0:0) + Palmitoleyl-CoA => Coenzyme A + PA(14:1(9Z)/16:1(9Z)); catalyst: 1-acylglycerol-3-phosphate O-acyltransferase 1
5. PA(14:1(9Z)/16:1(9Z)) + Water => Phosphate + DG(14:1(9Z)/16:1(9Z)/0:0); catalyst: Lipin 2
6. Tetracosanoyl-CoA + DG(14:1(9Z)/16:1(9Z)/0:0) => Coenzyme A + TG(14:1(9Z)/16:1(9Z)/24:0); catalyst: Diacylglycerol O-acyltransferase (Dgat1)

Linked pathways
Glycolysis via Dihydroxyacetone phosphate

References
PMID 15057822, PMID 22673903